AGORA2 Salmonella enterica subsp enterica serovar Enteritidis str 635290 58: Glycine, serine, alanine, and threonine metabolism
Organism: Salmonella enterica subsp enterica serovar Enteritidis str 635290 58
18 reactions and 24 genes.

reaction | equation | compartment | EC | gene rule | PMID
aspartate kinase, irreversible | L-aspartate + ATP -> 4-Phospho-L-aspartate + ADP | cytosol | - | 887067.3.1731.peg or 887067.3.1789.peg or 887067.3.459.peg | -
aspartate-semialdehyde dehydrogenase | L-Aspartate 4-semialdehyde + NADP+ + phosphate <-> 4-Phospho-L-aspartate + H+ + NADPH | cytosol | 1.2.1.11 | 887067.3.1277_2.peg | -
Choline sulfate sulfohydrolase | Choline sulfate + H2O -> Choline + H+ + sulfate | cytosol | 3.1.6.6 | SEEE9058_RS33815 | -
homoserine dehydrogenase (NADH) | L-homoserine + NAD+ <-> L-Aspartate 4-semialdehyde + H+ + NADH | cytosol | 1.1.1.3 | 887067.3.1789_1.peg or 887067.3.459_1.peg | -
homoserine dehydrogenase (NADPH) | L-homoserine + NADP+ <-> L-Aspartate 4-semialdehyde + H+ + NADPH | cytosol | 1.1.1.3 | 887067.3.1789.peg or 887067.3.459.peg | -
homoserine kinase | ATP + L-homoserine -> ADP + H+ + O-phosphonato-L-homoserine(2-) | cytosol | 2.7.1.39 | 887067.3.458_6.peg | -
Threonine Synthase | H2O + O-phosphonato-L-homoserine(2-) -> phosphate + L-threonine | cytosol | 4.2.3.1 | 887067.3.457.peg | -
Threonine aldolase | L-threonine -> Acetaldehyde + Glycine | cytosol | - | 887067.3.3129.peg | -
glycine-cleavage complex | Glycine + H+ + Lipoylprotein -> S-Aminomethyldihydrolipoylprotein + CO2 | cytosol | 1.4.4.2 | SEEE9058_RS35625 | -
glycine cleavage complex | S-Aminomethyldihydrolipoylprotein + 5,6,7,8-Tetrahydrofolate -> Dihydrolipolprotein + 5,10-Methylenetetrahydrofolate + Ammonium | cytosol | 2.1.2.10 | SEEE9058_RS35635 and SEEE9058_RS35630 | -
glycine-cleavage complex | Dihydrolipolprotein + NAD+ -> H+ + Lipoylprotein + NADH | cytosol | 1.8.1.4 | (SEEE9058_RS35625 and SEEE9058_RS35630) or unknown genes and SEEE9058_RS35630) | -
Glycine Hydroxymethyltransferase, Reversible | L-serine + 5,6,7,8-Tetrahydrofolate <-> Glycine + H2O + 5,10-Methylenetetrahydrofolate | cytosol | 2.1.2.1 | 887067.3.1784.peg or 887067.3.2801.peg | -
glycine C-acetyltransferase irreversible | Acetyl-CoA + Glycine -> L-2-amino-3-oxobutanoic acid + CoA | cytosol | - | 887067.3.3810_4.peg | -
L-threonine dehydrogenase | NAD+ + L-threonine -> L-2-amino-3-oxobutanoic acid + H+ + NADH | cytosol | 1.1.1.103 | 887067.3.3811.peg | -
L-Threonine Deaminase | L-threonine -> 2-Oxobutanoate + Ammonium | cytosol | 4.3.1.19 | 887067.3.8_3.peg or 887067.3.905_2.peg | -
Phosphoserine Transaminase | 3-phosphonatooxypyruvate(3-) + L-glutamate -> 2-Oxoglutarate + O-Phospho-L-serine | cytosol | 2.6.1.52 | 887067.3.3287_2.peg | -
Phosphoserine Phosphatase (L-Serine) | H2O + O-Phospho-L-serine -> phosphate + L-serine | cytosol | 3.1.3.3 | 887067.3.3670_4.peg or 887067.3.481_4.peg or 887067.3.482_4.peg | -
d_Serine deaminase | D-serine -> Ammonium + Pyruvate | cytosol | 4.3.1.18 | SEEE9058_RS41440 | -